One subsystem of AGORA2 Salmonella enterica subsp enterica serovar Agona str 12 A 06, a genome-scale metabolic model of Salmonella enterica subsp enterica serovar Agona str 12 A 06, version 2.01: 20 reactions and 30 genes.

- L-aspartate + H2O + O2 → Hydrogen peroxide + Ammonium + Oxaloacetate in the cytosol. L-aspartate oxidase (EC 1.4.3.16), encoded by SA12_RS10015 or WP_000989185.1.
- L-aspartate + Fumarate → H+ + Iminoaspartate + Succinate in the cytosol. L-aspartate oxidase (EC 1.4.3.16), no gene assigned.
- Dihydroxyacetone phosphate + Iminoaspartate → 2 H2O + phosphate + quinolinate(2-) in the cytosol. quinolinate synthase (EC 4.1.99.-), encoded by 1265612.3.4483.peg.
- 2 H+ + 5-Phospho-alpha-D-ribose 1-diphosphate + quinolinate(2-) → CO2 + Nicotinate D-ribonucleotide + Diphosphate in the cytosol. Nicotinate-Nucleotide Diphosphorylase (Carboxylating) (EC 2.4.2.19), encoded by 1265612.3.1175.peg.
- ATP + H+ + Nicotinate D-ribonucleotide → Deamino-NAD+ + Diphosphate in the cytosol. Nicotinate-Nucleotide Adenylyltransferase (EC 2.7.7.1, 2.7.7.18), encoded by 1265612.3.621_4.peg.
- ATP + Deamino-NAD+ + Ammonium → AMP + H+ + NAD+ + Diphosphate in the cytosol. NAD synthase (nh3) (EC 6.3.1.5, 6.3.5.1), encoded by 1265612.3.3341.peg.
- ATP + Deamino-NAD+ + L-glutamine + H2O → AMP + L-glutamate + H+ + NAD+ + Diphosphate in the cytosol. NAD Synthase (Glutamine-Hydrolysing) (EC 6.3.5.1), encoded by WP_000970051.1.
- 5,6-Dimethylbenzimidazole + Nicotinate D-ribonucleotide → N1-(5-Phospho-alpha-D-ribosyl)-5,6-dimethylbenzimidazole + H+ + Nicotinate in the cytosol. Nicotinate-nucleotide dimethylbenzimidazole phosphoribosyltransferase (EC 2.4.2.21), encoded by WP_001193986.1 or SA12_RS17485.
- H+ + Nicotinate + 5-Phospho-alpha-D-ribose 1-diphosphate → Nicotinate D-ribonucleotide + Diphosphate in the cytosol. NAPRTase (EC 2.4.2.11), encoded by SA12_RS15770 or WP_000191407.1.
- H2O + Nicotinate D-ribonucleotide → Nicotinate D-ribonucleoside + phosphate in the cytosol. Nicotinate D-Ribonucleotide Phosphohydrolase (EC 3.1.3.-, 3.1.3.5), encoded by SA12_RS02385 or SA12_RS19315 or SA12_RS13015.
- H+ + Nicotinate + alpha-D-Ribose 1-phosphate ⇌ Nicotinate D-ribonucleoside + phosphate in the cytosol. nucleotide phosphatase (EC 2.4.2.1), encoded by SA12_RS13335 or (WP_001119748.1 or WP_000224864.1).
- L-aspartate + O2 → Hydrogen peroxide + H+ + Iminoaspartate in the cytosol. L-aspartate oxidase (EC 1.4.3.16), encoded by 1265612.3.2058.peg.
- ATP + NAD+ → ADP + H+ + NADP+ in the cytosol. NAD Kinase (EC 2.7.1.23), encoded by SA12_RS15520.
- dTTP + NAD+ → dTDP + H+ + NADP+ in the cytosol. NAD kinase (dTTP) (EC 2.7.1.23), encoded by SA12_RS15520.
- H2O + NADP+ → NAD+ + phosphate in the cytosol. NADP phosphatase (EC 3.1.3.-, 3.1.3.1, 3.1.3.2), encoded by WP_000830109.1.
- ATP + H+ + NMN → NAD+ + Diphosphate in the cytosol. nicotinamide-nucleotide adenylyltransferase (EC 2.7.7.1, 2.7.7.18), encoded by SA12_RS13285 or SA12_RS03100.
- ADP + H+ + NMN → ATP + N-Ribosylnicotinamide in the cytosol. NMN phosphatase (EC 3.1.3.2), encoded by SA12_RS13285 or SA12_RS12955.
- phosphate + N-Ribosylnicotinamide ⇌ H+ + Nicotinamide + alpha-D-Ribose 1-phosphate in the cytosol. Purine-Nucleoside Phosphorylase (EC 2.4.2.-, 2.4.2.1), encoded by SA12_RS13335 or SA12_RS20090 or (WP_001119748.1 or WP_000224864.1).
- H2O + Nicotinamide → Nicotinate + Ammonium in the cytosol. nicotinamidase (EC 3.5.1.19), encoded by SA12_RS16320.
- NAD+ + NADPH ⇌ NADH + NADP+ in the cytosol. NAD(P) transhydrogenase (B-specific) (EC 1.6.1.1), encoded by (SA12_RS19245 or WP_001120791.1) or SA12_RS05945 or (WP_000014056.1 or SA12_RS05940).

Genes: SA12_RS10015, WP_000989185.1, 1265612.3.2058.peg, SA12_RS15520, WP_000830109.1, 1265612.3.3341.peg, WP_000970051.1, SA12_RS15770, WP_000191407.1, SA12_RS13285, SA12_RS03100, SA12_RS12955, SA12_RS16320, 1265612.3.621_4.peg, WP_001193986.1, SA12_RS17485, 1265612.3.1175.peg, SA12_RS13335, WP_001119748.1, WP_000224864.1, SA12_RS02385, SA12_RS19315, SA12_RS13015, SA12_RS20090, 1265612.3.4483.peg, SA12_RS19245, WP_001120791.1, SA12_RS05945, WP_000014056.1, SA12_RS05940

Subsystem: NAD metabolism